Cardiolipin Biosynthesis CL(a-15:0/i-15:0/17:0/21:0) (PW535231)

Organism: Mus musculus
Category: Metabolic
Propagated by homology from PW411197

Summary
Cardiolipin (CL) is an important component of the inner mitochondrial membrane where it constitutes about 20% of the total lipid composition. It is essential for the optimal function of numerous enzymes that are involved in mitochondrial energy metabolism (Wikipedia). Cardiolipin biosynthesis occurs mainly in the mitochondria, but there also exists an alternative synthesis route for CDP-diacylglycerol that takes place in the endoplasmic reticulum. This second route may supplement this pathway. All membrane-localized enzymes are coloured dark green in the image. First, dihydroxyacetone phosphate (or glycerone phosphate) from glycolysis is used by the cytosolic enzyme glycerol-3-phosphate dehydrogenase [NAD(+)] to synthesize sn-glycerol 3-phosphate. Second, the mitochondrial outer membrane enzyme glycerol-3-phosphate acyltransferase esterifies an acyl-group to the sn-1 position of sn-glycerol 3-phosphate to form 1-acyl-sn-glycerol 3-phosphate (lysophosphatidic acid or LPA). Third, the enzyme 1-acyl-sn-glycerol-3-phosphate acyltransferase converts LPA into phosphatidic acid (PA or 1,2-diacyl-sn-glycerol 3-phosphate) by esterifying an acyl-group to the sn-2 position of the glycerol backbone. PA is then transferred to the inner mitochondrial membrane to continue cardiolipin synthesis. Fourth, magnesium-dependent phosphatidate cytidylyltransferase catalyzes the conversion of PA into CDP-diacylglycerol. Fifth, CDP-diacylglycerol--glycerol-3-phosphate 3-phosphatidyltransferase synthesizes phosphatidylglycerophosphate (PGP). Sixth, phosphatidylglycerophosphatase and protein-tyrosine phosphatase dephosphorylates PGP to form phosphatidylglycerol (PG). Last, cardiolipin synthase catalyzes the synthesis of cardiolipin by transferring a phosphatidyl group from a second CDP-diacylglycerol to PG. It requires a divalent metal cation cofactor.